Lipopolysaccharide biosynthesis in an organism or community that the file does not name
Subsystem of bc1002 (lanl/metconsin), a genome-scale metabolic model of an organism or community that the file does not name. It holds 16 reactions and 1 gene.
The model file names no subsystems; reactions are grouped by the subsystem or pathway that their identifiers have in BiGG, VMH, KEGG or MetaCyc, so a group may be only a fragment of its pathway.

reaction | equation | compartment | EC | gene rule | PMID
rxn06729_c0: (R)-3-Hydroxytetradecanoly-[acyl-carrier-protein]:UDP-N-acetyl-glucosamine 3-O-(3-hydroxytetradecanoyl)transferase | UDP-N-acetylglucosamine + H+ + HMA → UDP-3-O-(beta-hydroxymyristoyl)-N-acetylglucosamine + ACP | cytosol | 2.3.1.129 | MAKIAIDN_00011 | -
rxn03146_c0: UDP-3-O-[(3R)-3-hydroxymyristoyl]-N-acetylglucosamine amidohydrolase | UDP-3-O-(beta-hydroxymyristoyl)-N-acetylglucosamine + H2O → Acetate + UDP-3-O-(beta-hydroxymyristoyl)-D-glucosamine | cytosol | 3.5.1.108 | - | -
rxn06723_c0: (3R)-3-hydroxymyristoyl-[acyl-carrier protein]:UDP-3-O-[(3R)-3-hydroxymyristoyl]-alpha-D-glucosamine N-acetyltransferase | UDP-3-O-(beta-hydroxymyristoyl)-D-glucosamine + HMA → ACP + UDP-2,3-bis(3-hydroxytetradecanoyl)glucosamine | cytosol | 2.3.1.191 | - | -
rxn03130_c0: UDP-2,3-bis[(3R)-3-hydroxymyristoyl]-alpha-D-glucosamine 2,3-bis[(3R)-3-hydroxymyristoyl]-beta-D-glucosaminyl 1-phosphate phosphohydrolase | UDP-2,3-bis(3-hydroxytetradecanoyl)glucosamine + H2O → Lipid X + 2 H+ + UMP | cytosol | 3.6.1.54 | - | -
rxn03159_c0: UDP-2,3-bis(3-hydroxytetradecanoyl)glucosamine:2,3-bis-(3-hydroxytetradecanoyl)-alpha-D-glucosaminyl-1-phosphate 2,3-bis(3-hydroxytetradecanoyl)-glucosaminyltransferase | UDP-2,3-bis(3-hydroxytetradecanoyl)glucosamine + Lipid X → UDP + Lipid A disaccharide | cytosol | 2.4.1.182 | - | -
rxn03181_c0: ATP:2,3,2',3'-tetrakis(3-hydroxytetradecanoyl)-D-glucosaminyl-beta-D-1,6-glucosaminyl-alpha-phosphate 4-O'-phosphotransferase | Lipid A disaccharide + ATP → Lipid IV(A) + H+ + ADP | cytosol | 2.7.1.130 | - | -
rxn03182_c0: CMP-3-deoxy-D-manno-oct-2-ulosonate:lipid IVA 3-deoxy-D-manno-oct-2-ulosonate transferase | CMP-KDO + Lipid IV(A) → KDO-lipid IV(A) + H+ + CMP | cytosol | 2.4.99.12 | - | -
rxn03439_c0: CMP-3-deoxy-D-manno-oct-2-ulosonate:(KDO)-lipid IVA 3-deoxy-D-manno-oct-2-ulosonate transferase | CMP-KDO + KDO-lipid IV(A) → H+ + CMP + kdo2-lipid iva | cytosol | 2.4.99.13 | - | -
rxn06865_c0: Endotoxin Synthesis (lauroyl transferase) | kdo2-lipid iva + Dodecanoyl-ACP → ACP + Lauroyl-KDO2-lipid IV(A) | cytosol | 2.3.1.241, 2.3.1.- | - | -
rxn06848_c0: Endotoxin Synthesis (myristoyl transferase) | Myristoyl-ACP + Lauroyl-KDO2-lipid IV(A) → ACP + kdo2-lipid a | cytosol | 2.3.1.- | - | -
rxn03917_c0: D-glycero-beta-D-manno-heptose-7-phosphate aldose-ketose-isomerase | Sedoheptulose7-phosphate → D-Glycero-D-manno-heptose7-phosphate | cytosol | 5.3.1.28 | - | -
rxn03918_c0: ATP:D-glycero-beta-D-manno-heptose 7-phosphate 1-phosphotransferase | D-Glycero-D-manno-heptose7-phosphate + ATP → D-Glycero-D-manno-heptose1-7-bisphosphate + ADP + H+ | cytosol | 2.7.1.167 | - | -
rxn03919_c0: D-glycero-beta-D-manno-heptose 1,7-bisphosphate 7-phosphohydrolase | H2O + D-Glycero-D-manno-heptose1-7-bisphosphate → Phosphate + D-Glycero-D-manno-heptose1-phosphate | cytosol | 3.1.3.82 | - | -
rxn03916_c0: ATP:D-glycero-beta-D-manno-heptose 1-phosphate adenylyltransferase | ATP + D-Glycero-D-manno-heptose1-phosphate → PPi + ADP-D-glycero-D-manno-heptose | cytosol | 2.7.7.70 | - | -
rxn03511_c0: ADP-D-glycero-D-manno-heptose 6-epimerase | ADP-D-glycero-D-manno-heptose → ADP-L-glycero-D-manno-heptose | cytosol | 5.1.3.20 | - | -
rxn02405_c0: CTP:3-deoxy-D-manno-octulosonate cytidylyltransferase | KDO + CTP → H+ + PPi + CMP-KDO | cytosol | 2.7.7.38 | - | -